One subsystem of phaeogem Ectocarpus sp3 FEMALE, a genome-scale metabolic model of Ectocarpus: 4 reactions and 6 genes.

1. rxn02989
   2-amino-3-carboxymuconate-6-semialdehyde => quinolinate + H2O + H+  (cytosol)

2. Nicotinate-nucleotide:pyrophosphate phosphoribosyltransferase
   5-phospho-α-D-ribose 1-diphosphate + quinolinate + 2 H+ => β-nicotinate D-ribonucleotide + diphosphate + CO2  (cytosol)
   Genes: (Ecto_sp3_F_contig12802_2202_1) or (Ecto_sp3_F_contig1184_1514_1)

3. ATP:nicotinamide-nucleotide adenylyltransferase
   β-nicotinate D-ribonucleotide + ATP + H+ => nicotinate adenine dinucleotide + diphosphate  (cytosol)
   Genes: (Ecto_sp3_F_contig11008_898_1) or (Ecto_sp3_F_contig53044_12955_1) or (Ecto_sp3_F_contig3397_9685_1)

4. Deamido-NAD+:L-glutamine amido-ligase (AMP-forming)
   ATP + nicotinate adenine dinucleotide + L-glutamine + H2O => H+ + L-glutamate + AMP + diphosphate + NAD+  (cytosol)
   Genes: Ecto_sp3_F_contig6808_14882_1

Subsystem: NAD biosynthesis from 2-amino-3-carboxymuconate semialdehyde